1896969.0 (lanl/friendlyNets): Fructose and mannose metabolism
Organism: Alistipes sp. 56_sp_Nov_56_25
5 reactions and 4 genes.
The model file names no subsystems; reactions are grouped by the subsystem or pathway that their identifiers have in BiGG, VMH, KEGG or MetaCyc, so a group may be only a fragment of its pathway.

1. D-Fructose 1-phosphate D-glyceraldehyde-3-phosphate-lyase, EC 4.1.2.13
   D-fructose-1-phosphate ⇌ D-Glyceraldehyde + Glycerone-phosphate  (cytosol)
   Genes: OKY87208.1

2. L-fucose aldose-ketose-isomerase, EC 5.3.1.25, 5.3.1.3
   L-Fucose ⇌ L-Fuculose  (cytosol)
   Genes: OKY86398.1

3. D-Mannose 6-phosphate 1,6-phosphomutase, EC 5.4.2.8
   D-mannose-6-phosphate ⇌ D-Mannose1-phosphate  (cytosol)
   Genes: OKY84010.1

4. GTP:alpha-D-mannose-1-phosphate guanylyltransferase, EC 2.7.7.13
   GTP + D-Mannose1-phosphate → GDP-mannose + PPi  (cytosol)
   Genes: OKY88181.1

5. GDP:D-mannose-1-phosphate guanylyltransferase, EC 2.7.7.22
   GDP + D-Mannose1-phosphate → Phosphate + GDP-mannose  (cytosol)
   Genes: OKY88181.1